Nitrotoluene degradation in an organism or community that the file does not name
Subsystem of ATLASmodel_new (apachecolab/GEM-Generation-Pipeline), a genome-scale metabolic model of an organism or community that the file does not name. It holds 18 reactions.
The model file names no subsystems; reactions are grouped by the subsystem or pathway that their identifiers have in BiGG, VMH, KEGG or MetaCyc, so a group may be only a fragment of its pathway.

reaction | equation | compartment | EC | gene rule | PMID
R10132 | NADH|DPNH|Reducednicotinamide adenine dinucleotide| + H+ + 2-Hydroxy-5-methylquinone ⇌ NAD+|NAD|Nicotinamideadenine dinucleotide|DPN|Diphosphopyridinenucleotide|Nadide| + 2,4,5-Trihydroxytoluene | several | - | - | -
R10966 | Oxygen + 2,4,5-Trihydroxytoluene ⇌ cis,cis-2,4-Dihydroxy-5-methyl-6-oxo-2,4-hexadienoate | several | - | - | -
R10139 | 2 NADH|DPNH|Reducednicotinamide adenine dinucleotide| + 2 H+ + Trinitrotoluene ⇌ H2O + 2 NAD+|NAD|Nicotinamideadenine dinucleotide|DPN|Diphosphopyridinenucleotide|Nadide| + 2-Hydroxylamino-4,6-dinitrotoluene | several | - | - | -
R10162 | NADH|DPNH|Reducednicotinamide adenine dinucleotide| + H+ + 2-Hydroxylamino-4,6-dinitrotoluene ⇌ H2O + NAD+|NAD|Nicotinamideadenine dinucleotide|DPN|Diphosphopyridinenucleotide|Nadide| + 2-Amino-4,6-dinitrotoluene | several | - | - | -
R10218 | 3 NADH|DPNH|Reducednicotinamide adenine dinucleotide| + 3 H+ + 2-Amino-4,6-dinitrotoluene ⇌ 2 H2O + 3 NAD+|NAD|Nicotinamideadenine dinucleotide|DPN|Diphosphopyridinenucleotide|Nadide| + 2,6-Diamino-4-nitrotoluene | several | - | - | -
R10140 | 2 NADH|DPNH|Reducednicotinamide adenine dinucleotide| + 2 H+ + Trinitrotoluene ⇌ H2O + 2 NAD+|NAD|Nicotinamideadenine dinucleotide|DPN|Diphosphopyridinenucleotide|Nadide| + 4-Hydroxylamino-2,6-dinitrotoluene | several | - | - | -
R10161 | NADH|DPNH|Reducednicotinamide adenine dinucleotide| + H+ + 4-Hydroxylamino-2,6-dinitrotoluene ⇌ H2O + NAD+|NAD|Nicotinamideadenine dinucleotide|DPN|Diphosphopyridinenucleotide|Nadide| + 4-Amino-2,6-dinitrotoluene | several | - | - | -
R10143 | 2 NADH|DPNH|Reducednicotinamide adenine dinucleotide| + 2 H+ + 4-Amino-2,6-dinitrotoluene ⇌ H2O + 2 NAD+|NAD|Nicotinamideadenine dinucleotide|DPN|Diphosphopyridinenucleotide|Nadide| + 4-Amino-2-hydroxylamino-6-nitrotoluene | several | - | - | -
R10186 | NADPH + H+ + 2,4-Dihydroxylamino-6-nitrotoluene ⇌ H2O + NADP+|NADP|Nicotinamideadenine dinucleotide phosphate|beta-Nicotinamideadenine dinucleotide phosphate|TPN|Triphosphopyridinenucleotide| + 4-Amino-2-hydroxylamino-6-nitrotoluene | several | - | - | -
R10183 | NADPH + H+ + 4-Hydroxylamino-2,6-dinitrotoluene ⇌ H2O + NADP+|NADP|Nicotinamideadenine dinucleotide phosphate|beta-Nicotinamideadenine dinucleotide phosphate|TPN|Triphosphopyridinenucleotide| + 4-Amino-2,6-dinitrotoluene | several | - | - | -
R10217 | 3 NADH|DPNH|Reducednicotinamide adenine dinucleotide| + 3 H+ + 4-Amino-2,6-dinitrotoluene ⇌ 2 H2O + 3 NAD+|NAD|Nicotinamideadenine dinucleotide|DPN|Diphosphopyridinenucleotide|Nadide| + 2,4-Diamino-6-nitrotoluene | several | - | - | -
R10219 | 3 NADH|DPNH|Reducednicotinamide adenine dinucleotide| + 3 H+ + 2-Amino-4,6-dinitrotoluene ⇌ 2 H2O + 3 NAD+|NAD|Nicotinamideadenine dinucleotide|DPN|Diphosphopyridinenucleotide|Nadide| + 2,4-Diamino-6-nitrotoluene | several | - | - | -
R41260 | Acetyl-CoA|Acetylcoenzyme A| + 2,4-Diamino-6-nitrotoluene ⇌ CoA|CoenzymeA|CoA-SH| + 4-Acetamido-2-amino-6-nitrotoluene | several | - | - | -
R10203 | 3 NADH|DPNH|Reducednicotinamide adenine dinucleotide| + 3 H+ + 2,4-Dinitrotoluene ⇌ 2 H2O + 3 NAD+|NAD|Nicotinamideadenine dinucleotide|DPN|Diphosphopyridinenucleotide|Nadide| + 2-Amino-4-nitrotoluene | several | - | - | -
R10222 | 3 NADH|DPNH|Reducednicotinamide adenine dinucleotide| + 3 H+ + 2-Amino-4-nitrotoluene ⇌ 2 H2O + 3 NAD+|NAD|Nicotinamideadenine dinucleotide|DPN|Diphosphopyridinenucleotide|Nadide| + 2,4-Diaminotoluene | several | - | - | -
R10224 | 3 NADH|DPNH|Reducednicotinamide adenine dinucleotide| + 3 H+ + 4-Amino-2-nitrotoluene ⇌ 2 H2O + 3 NAD+|NAD|Nicotinamideadenine dinucleotide|DPN|Diphosphopyridinenucleotide|Nadide| + 2,4-Diaminotoluene | several | - | - | -
R10204 | 3 NADH|DPNH|Reducednicotinamide adenine dinucleotide| + 3 H+ + 2,4-Dinitrotoluene ⇌ 2 H2O + 3 NAD+|NAD|Nicotinamideadenine dinucleotide|DPN|Diphosphopyridinenucleotide|Nadide| + 4-Amino-2-nitrotoluene | several | - | - | -
R133653 | 2-Amino-5-hydroxyl-4-hydroxylamino-6-nitrotoluene ⇌ 2,4-Dihydroxylamino-6-nitrotoluene | several | - | - | -